Path2Models BMID000000142535: Purine metabolism
Organism: Chlamydia trachomatis E/SW3
48 reactions and 38 genes.
The model assigns no subsystems; reactions are grouped by the KEGG pathway of their KEGG reaction, so a group may be only a fragment of its pathway. Arrows are two-way because the pipeline did not curate directions.

1. ATP:pyruvate 2-O-phosphotransferase (MNXR4545_i), EC 2.7.1.40
   pyruvate + ATP ⇌ H(+) + ADP + phosphoenolpyruvate  (intracellular)
   Genes: ESW3_3361 or ESW3_5101 or MetaCyc_GJU4_351_MONOMER

2. GTP:pyruvate 2-O-phosphotransferase (MNXR59149_i), EC 2.7.1.40
   H(+) + pyruvate + GTP ⇌ H(+) + GDP(2-) + phosphoenolpyruvate  (intracellular)
   Genes: ESW3_3361 or ESW3_5101

3. 2'-Deoxyguanosine 5'-diphosphate:oxidized-thioredoxin 2'-oxidoreductase (MNXR55888_i), EC 1.17.4.1
   thioredoxin + GDP(2-) ⇌ thioredoxin disulfide + H2O + dGDP  (intracellular)
   Genes: ESW3_8421 or ESW3_8431 or MetaCyc_GJU4_880_MONOMER or MetaCyc_GJU4_881_MONOMER

4. ATP:dGMP phosphotransferase (MNXR55214_i), EC 2.7.4.12, 2.7.4.8
   dGDP + ADP ⇌ ATP + dGMP(2-)  (intracellular)
   Genes: ESW3_0301

5. 2'-Deoxyguanosine 5'-monophosphate phosphohydrolase (MNXR3881_i), EC 3.1.3.2, 3.1.3.31, 3.1.3.5, 3.1.3.6, 3.6.1.11
   H2O + dGMP(2-) ⇌ 2'-deoxyguanosine + phosphate  (intracellular)
   Genes: ESW3_2191

6. ATP:deoxyguanosine 5'-phosphotransferase (MNXR1527_i), EC 2.7.1.113, 2.7.1.74
   H(+) + dGMP(2-) + ADP ⇌ ATP + 2'-deoxyguanosine  (intracellular)
   Genes: ESW3_2191

7. 2'-Deoxyguanosine 5'-triphosphate diphosphohydrolase (MNXR3894_i), EC 3.5.4.25, 3.6.1.-, 3.6.1.19, 3.6.1.23, 3.6.1.55, 3.6.1.56
   H2O + dGTP(3-) ⇌ H(+) + diphosphate(3-) + dGMP(2-)  (intracellular)
   Genes: ESW3_6161

8. ATP:polynucleotide adenylyltransferase (MNXR59150_i), EC 2.7.7.19, 2.7.7.48, 2.7.7.6
   ATP + A 3'-phosphopolynucleotide ⇌ diphosphate(3-) + A 3'-phosphopolynucleotide  (intracellular)
   Genes: ESW3_3161 or ESW3_3171 or ESW3_5171

9. polyribonucleotide:phosphate adenylyltransferase (MNXR59152_i), EC 2.7.7.8
   A 3'-phosphopolynucleotide + phosphate ⇌ A 3'-phosphopolynucleotide + ADP  (intracellular)
   Genes: ESW3_8571

10. polyribonucleotide:phosphate guanylyltransferase (MNXR59154_i), EC 2.7.7.8
   A 3'-phosphopolynucleotide + phosphate ⇌ GDP(2-) + A 3'-phosphopolynucleotide  (intracellular)
   Genes: ESW3_8571

11. GTP:RNA guanylyltransferase (DNA-directed) (MNXR59156_i), EC 2.7.7.48, 2.7.7.6
   A 3'-phosphopolynucleotide + GTP ⇌ diphosphate(3-) + A 3'-phosphopolynucleotide  (intracellular)
   Genes: ESW3_3161 or ESW3_3171 or ESW3_5171

12. Deoxyadenosine 5'-triphosphate:DNA deoxynucleotidyltransferase (DNA-directed) (MNXR14582_i), EC 2.7.7.7
   diphosphate(3-) + DNA ⇌ dATP + DNA  (intracellular)
   Genes: ESW3_0481 or ESW3_0761 or ESW3_1881 or ESW3_2631 or ESW3_3381 or ESW3_5021 or ESW3_5461 or ESW3_5551

13. ATP:dADP phosphotransferase (MNXR55765_i), EC 2.7.4.6
   ATP + dADP ⇌ dATP + ADP  (intracellular)
   Genes: ESW3_5101 or ESW3_3361 or MetaCyc_GJU4_531_MONOMER

14. dATP:pyruvate 2-O-phosphotransferase (MNXR59224_i), EC 2.7.1.40
   pyruvate + dATP ⇌ H(+) + dADP + phosphoenolpyruvate  (intracellular)
   Genes: ESW3_3361 or ESW3_5101

15. 2'-Deoxyadenosine 5'-diphosphate:oxidized-thioredoxin 2'-oxidoreductase (MNXR55886_i), EC 1.17.4.1
   thioredoxin + ADP ⇌ thioredoxin disulfide + H2O + dADP  (intracellular)
   Genes: ESW3_8421 or ESW3_8431 or MetaCyc_GJU4_880_MONOMER or MetaCyc_GJU4_881_MONOMER

16. ATP:dAMP phosphotransferase (MNXR55198_i), EC 2.7.4.11, 2.7.4.3
   dADP + ADP ⇌ ATP + dAMP  (intracellular)
   Genes: ESW3_1291

17. 2'-Deoxyadenosine 5'-monophosphate phosphohydrolase (MNXR3879_i), EC 3.1.3.5
   H2O + dAMP ⇌ 2'-deoxyadenosine + phosphate  (intracellular)
   Genes: ESW3_2191

18. ATP:deoxyadenosine 5'-phosphotransferase (MNXR1405_i), EC 2.7.1.74, 2.7.1.76
   H(+) + dAMP + ADP ⇌ ATP + 2'-deoxyadenosine  (intracellular)
   Genes: ESW3_2191

19. dGTP:pyruvate 2-O-phosphotransferase (MNXR59293_i), EC 2.7.1.40
   pyruvate + dGTP(3-) ⇌ H(+) + dGDP + phosphoenolpyruvate  (intracellular)
   Genes: ESW3_3361 or ESW3_5101

20. ATP:dGDP phosphotransferase (MNXR55762_i), EC 2.7.4.6
   H(+) + ATP + dGDP ⇌ dGTP(3-) + ADP  (intracellular)
   Genes: ESW3_5101 or ESW3_3361 or MetaCyc_GJU4_531_MONOMER

21. Deoxyguanosine 5'-triphosphate:DNA deoxynucleotidyltransferase (DNA-directed) (MNXR14583_i), EC 2.7.7.7
   diphosphate(3-) + DNA ⇌ dGTP(3-) + DNA  (intracellular)
   Genes: ESW3_0481 or ESW3_0761 or ESW3_1881 or ESW3_2631 or ESW3_3381 or ESW3_5021 or ESW3_5461 or ESW3_5551

22. Inosine 5'-triphosphate pyrophosphohydrolase (MNXR3904_i), EC 3.6.1.-, 3.6.1.19, 3.6.1.8
   H2O + ITP(3-) ⇌ H(+) + diphosphate(3-) + IMP(2-)  (intracellular)
   Genes: ESW3_6161

23. Inosine 5'-monophosphate phosphohydrolase (MNXR3873_i), EC 3.1.3.1, 3.1.3.31, 3.1.3.5
   inosine + phosphate ⇌ IMP(2-) + H2O  (intracellular)
   Genes: ESW3_2191 or MetaCyc_GJU4_229_MONOMER

24. IMP:NAD+ oxidoreductase (MNXR3100_i), EC 1.1.1.205
   H(+) + NADH(2-) + 5'-xanthylate(2-) ⇌ IMP(2-) + H2O + NAD(+)  (intracellular)

25. IMP:L-aspartate ligase (GDP-forming) (MNXR54990_i), EC 6.3.4.4
   H(+) + IMP(2-) + L-aspartate(1-) + GTP ⇌ 2 H(+) + GDP(2-) + N(6)-(1,2-dicarboxylatoethyl)-AMP(4-) + phosphate  (intracellular)

26. N6-(1,2-dicarboxyethyl)AMP AMP-lyase (fumarate-forming) (MNXR514_i), EC 4.3.2.2
   AMP + fumarate(2-) ⇌ N(6)-(1,2-dicarboxylatoethyl)-AMP(4-)  (intracellular)

27. ATP:GMP phosphotransferase (MNXR55568_i), EC 2.7.4.8
   H(+) + GMP(3-) + ATP ⇌ GDP(2-) + ADP  (intracellular)
   Genes: ESW3_0301 or MetaCyc_GJU4_31_MONOMER

28. ATP:GDP phosphotransferase (MNXR55757_i), EC 2.7.4.6, 2.7.4.8
   H(+) + GTP + ADP ⇌ ATP + GDP(2-)  (intracellular)
   Genes: ESW3_5101 or ESW3_3361 or MetaCyc_GJU4_531_MONOMER

29. GTP diphosphohydrolase (diphosphate-forming) (MNXR3897_i), EC 3.5.4.25, 3.6.1.19, 3.6.1.55, 3.6.1.8, 3.6.1.9
   H2O + GTP ⇌ H(+) + diphosphate(3-) + GMP(3-)  (intracellular)
   Genes: ESW3_6161

30. Guanosine 5'-monophosphate phosphohydrolase (MNXR3882_i), EC 3.1.3.1, 3.1.3.2, 3.1.3.25, 3.1.3.31, 3.1.3.5, 3.1.3.6, 3.6.1.11
   guanosine + phosphate ⇌ GMP(3-) + H2O  (intracellular)
   Genes: ESW3_2191 or MetaCyc_GJU4_229_MONOMER

31. GMP:diphosphate 5-phospho-alpha-D-ribosyltransferase (MNXR55611_i), EC 2.4.2.22, 2.4.2.7, 2.4.2.8
   guanine + 5-phosphoribosyl diphosphate ⇌ diphosphate(3-) + GMP(3-)  (intracellular)

32. Xanthosine-5'-phosphate:L-glutamine amido-ligase (AMP-forming) (MNXR32727_i), EC 6.3.4.1, 6.3.5.2
   H2O + 5'-xanthylate(2-) + ATP + L-glutamine zwitterion ⇌ 2 H(+) + diphosphate(3-) + GMP(3-) + AMP + L-glutamate  (intracellular)

33. Xanthosine-5'-phosphate:ammonia ligase (AMP-forming) (MNXR2788_i), EC 6.3.4.1, 6.3.5.2
   2 H(+) + diphosphate(3-) + GMP(3-) + AMP ⇌ NH4(+) + 5'-xanthylate(2-) + ATP  (intracellular)

34. Xanthosine 5'-phosphate phosphohydrolase (MNXR3872_i), EC 3.1.3.5
   H2O + 5'-xanthylate(2-) ⇌ xanthosine + phosphate  (intracellular)
   Genes: ESW3_2191 or MetaCyc_GJU4_229_MONOMER

35. XTP pyrophosphohydrolase (MNXR3896_i), EC 3.6.1.-, 3.6.1.19
   H(+) + diphosphate(3-) + 5'-xanthylate(2-) ⇌ XTP(3-) + H2O  (intracellular)
   Genes: ESW3_6161

36. 2'-Deoxyinosine-5'-triphosphate pyrophosphohydrolase (MNXR55792_i), EC 3.6.1.-, 3.6.1.19
   dITP + H2O ⇌ H(+) + diphosphate(3-) + dIMP  (intracellular)
   Genes: ESW3_6161

37. AMP:diphosphate phospho-D-ribosyltransferase (MNXR54984_i), EC 2.4.2.7, 2.4.2.8
   adenine + 5-phosphoribosyl diphosphate ⇌ diphosphate(3-) + AMP  (intracellular)

38. ATP:ADP phosphatransferase (MNXR883_i), EC 2.4.2.12, 2.7.4.6, 3.6.4.10
   ATP + ADP ⇌ ATP + ADP  (intracellular)
   Genes: ESW3_5101 or ESW3_3361

39. ATP:AMP phosphotransferase (MNXR479_i), EC 2.7.4.3
   AMP + ATP ⇌ 2 ADP  (intracellular)
   Genes: ESW3_1291 or MetaCyc_GJU4_132_MONOMER

40. ATP:IDP phosphotransferase (MNXR55766_i), EC 2.7.4.6
   H(+) + ATP + IDP ⇌ ITP(3-) + ADP  (intracellular)
   Genes: ESW3_5101

41. ATP:dIDP phosphotransferase (MNXR55758_i), EC 2.7.4.6
   dIDP + ATP ⇌ dITP + ADP  (intracellular)
   Genes: ESW3_5101

42. ATP phosphohydrolase (MNXR892_i), EC 3.6.3.6
   H2O + ATP ⇌ H(+) + ADP + phosphate  (intracellular)
   Genes: ESW3_3061 or ESW3_3071 or ESW3_3081 or ESW3_3091 or ESW3_3101 or ESW3_3121 or MetaCyc_GJU4_935_MONOMER or MetaCyc_GJU4_641_MONOMER

43. ATP:adenylylsulfate 3'-phosphotransferase (MNXR513_i), EC 2.7.1.25
   H(+) + 3'-phosphoadenosine-5'-phosphosulfate + ADP ⇌ adenosine 5'-phosphosulfate + ATP  (intracellular)
   Genes: ESW3_7861

44. ATP:adenosine 5'-phosphotransferase (MNXR486_i), EC 2.7.1.20, 2.7.1.74
   H(+) + AMP + ADP ⇌ adenosine + ATP  (intracellular)
   Genes: ESW3_2191

45. Adenosine 5'-monophosphate phosphohydrolase (MNXR3880_i), EC 3.1.3.1, 3.1.3.2, 3.1.3.31, 3.1.3.5, 3.1.3.6, 3.6.1.11, 3.6.1.5, 3.6.1.9
   adenosine + phosphate ⇌ AMP + H2O  (intracellular)
   Genes: ESW3_2191 or MetaCyc_GJU4_229_MONOMER

46. Adenosine:phosphate alpha-D-ribosyltransferase (MNXR4522_i), EC 2.4.2.1, 2.4.2.28
   adenosine + phosphate ⇌ adenine + alpha-D-ribose 1-phosphate(2-)  (intracellular)

47. AMP phosphoribohydrolase (MNXR55044_i), EC 3.2.2.4
   adenine + D-ribose 5-phosphate ⇌ AMP + H2O  (intracellular)
   Genes: ESW3_7631 or MetaCyc_GJU4_799_MONOMER

48. guanosine:phosphate alpha-D-ribosyltransferase (MNXR4524_i), EC 2.4.2.1, 2.4.2.15
   guanine + alpha-D-ribose 1-phosphate(2-) ⇌ guanosine + phosphate  (intracellular)